SGB_006 (petemeng/metagenomics-best-practices): Exchange and demand reactions
Organism: an organism or community that the file does not name
165 reactions.

Boundary reactions, extracellular space, leaves the system: Phosphate; D-Glucose; Heme; Zn2+; Sulfate; Glycerol-3-phosphate; Choline; Putrescine; L-Histidine; L-Proline; Co2+; Maltose; Nitrate; L-Arabinose; Ni2+; Spermidine; H2S2O3; BET; Vitamin B12; fe3; H+; Uracil; Guanosine; L-Malate; Na+; Citrate; L-Alanine; L-Glutamine; L-Aspartate; L-Cysteine; L-Leucine; L-Isoleucine; L-Valine; L-Glutamate; L-Threonine; L-Tyrosine; L-Arginine; L-Lysine; L-Serine; Inosine; Adenosine; NH3; Pyruvate; N-Acetyl-D-glucosamine; Acetate; L-Asparagine; Ca2+; Cd2+; Cu2+; Fe2+; D-Fructose; Fumarate; Galactose; GLUM; GLCN; Glycine; K+; LACT; L-Lactate; Amylotriose; D-Mannose; L-Methionine; Molybdate; Ornithine; Puromycin; L-Rhamnose; Succinate; L-Tryptophan; Xylose; Butyrate; L-Fucose; Carnitine; gamma-butyrobetaine; Cyanate; D-Lactate; Decanoate; ddca; Myristic acid; tetradecenoate; Palmitate; hexadecenoate; ocdca; octadecenoate; Hexanoate; octanoate; Hg2+; L-Idonate; Maltotetraose; Mg; Sucrose; Pb; D-Arabinose; CoA; Maltoheptaose; TRHL; Maltodextrin; Nicotinamide; N-Acetyl-D-chondrosamine; Benzoate; Taurine; Itaconate; Agmatine; CELB; Cytochrome c3+; Ubiquinol-8; Cytochrome c2+; Ubiquinone-8; NADP; mql7; Menaquinone 7; methymenaquinol 7; methylmenaquinone 7; GABA; Stachyose; Clavulanate; Deoxycholate; beta-Lactose; Lacto-N-biose; H2O; N-Acetyl-beta-D-glucosaminyl-1,3-N-acetyl-D-galactosaminyl-R; -[GalNAc(alpha1->O)]Ser-; N-Acetyl-beta-D-glucosaminyl-1,6-(N-acetyl-beta-D-glucosaminyl-1,3)- N-acetyl-D-galactosaminyl-R; Protein-Linked Serine Or Threonine Residue (O-Glycosylation Site)-e0; Maltotridecaose-e0; Maltooctaose-e0; Maltohexaose-e0; Maltoundecaose-e0; starch (n=27, 3xalpha1-6, 23xalpha1-4)-e0; starch (n=19, 3xalpha1-6, 15xalpha1-4)-e0; Cellulose-e0; Xylan-b-1-4-e0; Glycogen; CO2; O2; 5-Methylthio-D-ribose; Propionate; Urea; (R)-1,2-Propanediol; 1,2-Propanediol; Acetaldehyde; HCN; DMSO; Methyl sulfide; Ethanol; Formaldehyde; D-Glyceraldehyde; H2O2; H2S; H2; indol.

Boundary reactions, extracellular space, leaves the system: Nitrous oxide; NO; Propanal; (CH3)3NO; MTTL; Methane; CO; Methanol; N2; hn; n-Butanol; Acetone; 1,3-Propanediol; Skatole.

Boundary reactions, cytosol, leaves the system: p-Cresol.